E_rectale_ATCC33656 (cumbof/muODE): glutathione-glutaredoxin redox reactions
Organism: an organism or community that the file does not name
3 reactions.

1. Glutathione:protein-disulfide oxidoreductase, EC 1.8.4.2
   2 GSH + Insulin ⇌ Oxidized glutathione + Insulin dithiol  (cytosol)

2. Glutathione:protein-disulfide oxidoreductase, EC 1.8.4.2
   Oxidized glutathione + Protein dithiol ⇌ 2 GSH + Protein disulfide  (cytosol)

3. glutaredoxin reductase, EC 1.8.4.2
   2 GSH + glutaredoxin (oxidized) ⇌ Oxidized glutathione + glutaredoxin (reduced)  (cytosol)